S1SBMLmodel (Benjamin-Reyes-S/MitoCore-curation-workflow): FA metabolism
Organism: Homo sapiens
39 reactions and 9 genes.

1. ACADLC16 MitoCore Palmitoyl-CoA + Q --> trans-Hexadec-2-enoyl-CoA + QH2 (ACADLC16_MitoCore_GPRSPLIT_1), EC 1.3.8.8, 1.5.5.1
   H2O [mitochondrion] + Palmitoyl-CoA [mitochondrion] + Ubiquinone [mitochondrion] + 5.14403e-05 Pseudo-metabolite of protein ENSG00000171503 [sMOMENT] + 0.00597485 prot_pool pseudometabolite for unmeasured proteins [autoPACMEN] → Ubiquinol [mitochondrion] + (S)-3-Hydroxyhexadecanoyl-CoA [mitochondrion]
   Genes: ACADL and ETFDH

2. MTPC16 MitoCore trans-Hexadec-2-enoyl-CoA + H2O + NAD+ + CoA -> Tetradecanoyl-CoA + NADH + Acetyl-CoA (MTPC16_MitoCore_GPRSPLIT_1_TG_forward), EC 4.2.1.74, 1.1.1.211, 2.3.1.16
   (S)-3-Hydroxyhexadecanoyl-CoA [mitochondrion] + H2O [mitochondrion] + NAD [mitochondrion] + CoA [mitochondrion] + 8.96057e-05 Pseudo-metabolite of protein ENSG00000084754 [sMOMENT] + 8.96057e-05 Pseudo-metabolite of protein ENSG00000138029 [sMOMENT] + 0.0120335 prot_pool pseudometabolite for unmeasured proteins [autoPACMEN] → NADH [mitochondrion] + H [mitochondrion] + Tetradecanoyl-CoA [mitochondrion] + Acetyl-CoA [mitochondrion]
   Genes: HADHA and HADHB

3. MTPC16 MitoCore trans-Hexadec-2-enoyl-CoA + H2O + NAD+ + CoA -> Tetradecanoyl-CoA + NADH + Acetyl-CoA (MTPC16_MitoCore_GPRSPLIT_1_TG_reverse), EC 4.2.1.74, 1.1.1.211, 2.3.1.16
   NADH [mitochondrion] + H [mitochondrion] + Tetradecanoyl-CoA [mitochondrion] + Acetyl-CoA [mitochondrion] + 8.96057e-05 Pseudo-metabolite of protein ENSG00000084754 [sMOMENT] + 8.96057e-05 Pseudo-metabolite of protein ENSG00000138029 [sMOMENT] + 0.0120335 prot_pool pseudometabolite for unmeasured proteins [autoPACMEN] → (S)-3-Hydroxyhexadecanoyl-CoA [mitochondrion] + H2O [mitochondrion] + NAD [mitochondrion] + CoA [mitochondrion]
   Genes: HADHA and HADHB

4. MTPC14 MitoCore trans-Hexadec-2-enoyl-CoA + H2O + NAD+ + CoA -> Lauroyl-CoA + NADH + Acetyl-CoA (MTPC14_MitoCore_GPRSPLIT_1_TG_reverse), EC 4.2.1.74, 1.1.1.211, 2.3.1.16
   NADH [mitochondrion] + H [mitochondrion] + Lauroyl-CoA [mitochondrion] + Acetyl-CoA [mitochondrion] + 8.96057e-05 Pseudo-metabolite of protein ENSG00000084754 [sMOMENT] + 8.96057e-05 Pseudo-metabolite of protein ENSG00000138029 [sMOMENT] + 0.0120335 prot_pool pseudometabolite for unmeasured proteins [autoPACMEN] → trans-Tetradec-2-enoyl-CoA [mitochondrion] + H2O [mitochondrion] + NAD [mitochondrion] + CoA [mitochondrion]
   Genes: HADHA and HADHB

5. MTPC14 MitoCore trans-Hexadec-2-enoyl-CoA + H2O + NAD+ + CoA -> Lauroyl-CoA + NADH + Acetyl-CoA (MTPC14_MitoCore_GPRSPLIT_1_TG_forward), EC 4.2.1.74, 1.1.1.211, 2.3.1.16
   trans-Tetradec-2-enoyl-CoA [mitochondrion] + H2O [mitochondrion] + NAD [mitochondrion] + CoA [mitochondrion] + 8.96057e-05 Pseudo-metabolite of protein ENSG00000084754 [sMOMENT] + 8.96057e-05 Pseudo-metabolite of protein ENSG00000138029 [sMOMENT] + 0.0120335 prot_pool pseudometabolite for unmeasured proteins [autoPACMEN] → NADH [mitochondrion] + H [mitochondrion] + Lauroyl-CoA [mitochondrion] + Acetyl-CoA [mitochondrion]
   Genes: HADHA and HADHB

6. r0724 Decanoyl-CoA + Acetyl-CoA --> CoA + 3-Oxododecanoyl-CoA (r0724_GPRSPLIT_1_TG_forward), EC 2.3.1.16
   Acetyl-CoA [mitochondrion] + Decanoyl-CoA [mitochondrion] + 8.96057e-05 Pseudo-metabolite of protein ENSG00000167315 [sMOMENT] + 0.00375663 prot_pool pseudometabolite for unmeasured proteins [autoPACMEN] → CoA [mitochondrion] + 3-Oxododecanoyl-CoA [mitochondrion]
   Genes: ACAA2

7. r0722 (S)-3-Hydroxydodecanoyl-CoA + NAD+ --> 3-Oxododecanoyl-CoA + NADH + H+ (r0722_GPRSPLIT_1_TG_reverse), EC 1.1.1.35
   H [mitochondrion] + NADH [mitochondrion] + 3-Oxododecanoyl-CoA [mitochondrion] + 1.79211e-06 Pseudo-metabolite of protein ENSG00000138796 [sMOMENT] + 6.14588e-05 prot_pool pseudometabolite for unmeasured proteins [autoPACMEN] → NAD [mitochondrion] + (S)-3-Hydroxydodecanoyl-CoA [mitochondrion]
   Genes: HADH

8. r0660 (S)-3-Hydroxydodecanoyl-CoA --> 2-trans-Dodecenoyl-CoA + H2O (r0660_GPRSPLIT_1_TG_forward), EC 4.2.1.17
   (S)-3-Hydroxydodecanoyl-CoA [mitochondrion] + 1.45054e-06 Pseudo-metabolite of protein ENSG00000127884 [sMOMENT] + 4.5528e-05 prot_pool pseudometabolite for unmeasured proteins [autoPACMEN] → H2O [mitochondrion] + 2-trans-Dodecenoyl-CoA [mitochondrion]
   Genes: ECHS1

9. r0660 (S)-3-Hydroxydodecanoyl-CoA --> 2-trans-Dodecenoyl-CoA + H2O (r0660_GPRSPLIT_1_TG_reverse), EC 4.2.1.17
   H2O [mitochondrion] + 2-trans-Dodecenoyl-CoA [mitochondrion] + 1.45054e-06 Pseudo-metabolite of protein ENSG00000127884 [sMOMENT] + 4.5528e-05 prot_pool pseudometabolite for unmeasured proteins [autoPACMEN] → (S)-3-Hydroxydodecanoyl-CoA [mitochondrion]
   Genes: ECHS1

10. r0722 (S)-3-Hydroxydodecanoyl-CoA + NAD+ --> 3-Oxododecanoyl-CoA + NADH + H+ (r0722_GPRSPLIT_1_TG_forward), EC 1.1.1.35
   NAD [mitochondrion] + (S)-3-Hydroxydodecanoyl-CoA [mitochondrion] + 1.79211e-06 Pseudo-metabolite of protein ENSG00000138796 [sMOMENT] + 6.14588e-05 prot_pool pseudometabolite for unmeasured proteins [autoPACMEN] → H [mitochondrion] + NADH [mitochondrion] + 3-Oxododecanoyl-CoA [mitochondrion]
   Genes: HADH

11. r0724 Decanoyl-CoA + Acetyl-CoA --> CoA + 3-Oxododecanoyl-CoA (r0724_GPRSPLIT_1_TG_reverse), EC 2.3.1.16
   CoA [mitochondrion] + 3-Oxododecanoyl-CoA [mitochondrion] + 8.96057e-05 Pseudo-metabolite of protein ENSG00000167315 [sMOMENT] + 0.00375663 prot_pool pseudometabolite for unmeasured proteins [autoPACMEN] → Acetyl-CoA [mitochondrion] + Decanoyl-CoA [mitochondrion]
   Genes: ACAA2

12. r0634 Octanoyl-CoA + Acetyl-CoA --> CoA + 3-Oxodecanoyl-CoA (r0634_GPRSPLIT_1_TG_forward), EC 2.3.1.16
   Acetyl-CoA [mitochondrion] + Octanoyl-CoA [mitochondrion] + 8.96057e-05 Pseudo-metabolite of protein ENSG00000167315 [sMOMENT] + 0.00375663 prot_pool pseudometabolite for unmeasured proteins [autoPACMEN] → CoA [mitochondrion] + 3-Oxodecanoyl-CoA [mitochondrion]
   Genes: ACAA2

13. r0726 (S)-Hydroxydecanoyl-CoA + NAD+ --> 3-Oxodecanoyl-CoA + NADH + H+ (r0726_GPRSPLIT_1_TG_reverse), EC 1.1.1.35
   3-Oxodecanoyl-CoA [mitochondrion] + NADH [mitochondrion] + H [mitochondrion] + 1.79211e-06 Pseudo-metabolite of protein ENSG00000138796 [sMOMENT] + 6.14588e-05 prot_pool pseudometabolite for unmeasured proteins [autoPACMEN] → (S)-Hydroxydecanoyl-CoA [mitochondrion] + NAD [mitochondrion]
   Genes: HADH

14. r0728 (S)-Hydroxydecanoyl-CoA --> trans-Dec-2-enoyl-CoA + H2O (r0728_GPRSPLIT_1_TG_forward), EC 4.2.1.17
   (S)-Hydroxydecanoyl-CoA [mitochondrion] + 1.45054e-06 Pseudo-metabolite of protein ENSG00000127884 [sMOMENT] + 4.5528e-05 prot_pool pseudometabolite for unmeasured proteins [autoPACMEN] → H2O [mitochondrion] + trans-Dec-2-enoyl-CoA [mitochondrion]
   Genes: ECHS1

15. r0728 (S)-Hydroxydecanoyl-CoA --> trans-Dec-2-enoyl-CoA + H2O (r0728_GPRSPLIT_1_TG_reverse), EC 4.2.1.17
   H2O [mitochondrion] + trans-Dec-2-enoyl-CoA [mitochondrion] + 1.45054e-06 Pseudo-metabolite of protein ENSG00000127884 [sMOMENT] + 4.5528e-05 prot_pool pseudometabolite for unmeasured proteins [autoPACMEN] → (S)-Hydroxydecanoyl-CoA [mitochondrion]
   Genes: ECHS1

16. r0726 (S)-Hydroxydecanoyl-CoA + NAD+ --> 3-Oxodecanoyl-CoA + NADH + H+ (r0726_GPRSPLIT_1_TG_forward), EC 1.1.1.35
   (S)-Hydroxydecanoyl-CoA [mitochondrion] + NAD [mitochondrion] + 1.79211e-06 Pseudo-metabolite of protein ENSG00000138796 [sMOMENT] + 6.14588e-05 prot_pool pseudometabolite for unmeasured proteins [autoPACMEN] → 3-Oxodecanoyl-CoA [mitochondrion] + NADH [mitochondrion] + H [mitochondrion]
   Genes: HADH

17. r0634 Octanoyl-CoA + Acetyl-CoA --> CoA + 3-Oxodecanoyl-CoA (r0634_GPRSPLIT_1_TG_reverse), EC 2.3.1.16
   CoA [mitochondrion] + 3-Oxodecanoyl-CoA [mitochondrion] + 8.96057e-05 Pseudo-metabolite of protein ENSG00000167315 [sMOMENT] + 0.00375663 prot_pool pseudometabolite for unmeasured proteins [autoPACMEN] → Acetyl-CoA [mitochondrion] + Octanoyl-CoA [mitochondrion]
   Genes: ACAA2

18. r0732 CoA + 3-Oxooctanoyl-CoA  --> Hexanoyl-CoA + Acetyl-CoA (r0732_GPRSPLIT_1_TG_reverse), EC 2.3.1.16
   Hexanoyl-CoA [mitochondrion] + Acetyl-CoA [mitochondrion] + 8.96057e-05 Pseudo-metabolite of protein ENSG00000167315 [sMOMENT] + 0.00375663 prot_pool pseudometabolite for unmeasured proteins [autoPACMEN] → CoA [mitochondrion] + 3-Oxooctanoyl-CoA [mitochondrion]
   Genes: ACAA2

19. r0730 (S)-Hydroxyoctanoyl-CoA + NAD+ --> 3-Oxooctanoyl-CoA + NADH + H+ (r0730_GPRSPLIT_1_TG_reverse), EC 1.1.1.35
   3-Oxooctanoyl-CoA [mitochondrion] + NADH [mitochondrion] + H [mitochondrion] + 1.79211e-06 Pseudo-metabolite of protein ENSG00000138796 [sMOMENT] + 6.14588e-05 prot_pool pseudometabolite for unmeasured proteins [autoPACMEN] → (S)-3-Hydroxyoctanoyl-CoA [mitochondrion] + NAD [mitochondrion]
   Genes: HADH

20. r0731 trans-Oct-2-enoyl-CoA + H2O --> (S)-Hydroxyoctanoyl-CoA (r0731_GPRSPLIT_1_TG_reverse), EC 4.2.1.17
   (S)-3-Hydroxyoctanoyl-CoA [mitochondrion] + 1.45054e-06 Pseudo-metabolite of protein ENSG00000127884 [sMOMENT] + 4.5528e-05 prot_pool pseudometabolite for unmeasured proteins [autoPACMEN] → trans-Oct-2-enoyl-CoA [mitochondrion] + H2O [mitochondrion]
   Genes: ECHS1

21. r0731 trans-Oct-2-enoyl-CoA + H2O --> (S)-Hydroxyoctanoyl-CoA (r0731_GPRSPLIT_1_TG_forward), EC 4.2.1.17
   trans-Oct-2-enoyl-CoA [mitochondrion] + H2O [mitochondrion] + 1.45054e-06 Pseudo-metabolite of protein ENSG00000127884 [sMOMENT] + 4.5528e-05 prot_pool pseudometabolite for unmeasured proteins [autoPACMEN] → (S)-3-Hydroxyoctanoyl-CoA [mitochondrion]
   Genes: ECHS1

22. r0730 (S)-Hydroxyoctanoyl-CoA + NAD+ --> 3-Oxooctanoyl-CoA + NADH + H+ (r0730_GPRSPLIT_1_TG_forward), EC 1.1.1.35
   (S)-3-Hydroxyoctanoyl-CoA [mitochondrion] + NAD [mitochondrion] + 1.79211e-06 Pseudo-metabolite of protein ENSG00000138796 [sMOMENT] + 6.14588e-05 prot_pool pseudometabolite for unmeasured proteins [autoPACMEN] → 3-Oxooctanoyl-CoA [mitochondrion] + NADH [mitochondrion] + H [mitochondrion]
   Genes: HADH

23. r0732 CoA + 3-Oxooctanoyl-CoA  --> Hexanoyl-CoA + Acetyl-CoA (r0732_GPRSPLIT_1_TG_forward), EC 2.3.1.16
   CoA [mitochondrion] + 3-Oxooctanoyl-CoA [mitochondrion] + 8.96057e-05 Pseudo-metabolite of protein ENSG00000167315 [sMOMENT] + 0.00375663 prot_pool pseudometabolite for unmeasured proteins [autoPACMEN] → Hexanoyl-CoA [mitochondrion] + Acetyl-CoA [mitochondrion]
   Genes: ACAA2

24. r1450 Hexanoyl-CoA + Q --> trans-Hex-2-enoyl-CoA + QH2 (r1450_GPRSPLIT_1), EC 1.3.8.7, 1.5.5.1
   Hexanoyl-CoA [mitochondrion] + Ubiquinone [mitochondrion] + 1.09361e-05 Pseudo-metabolite of protein ENSG00000117054 [sMOMENT] + 1.09361e-05 Pseudo-metabolite of protein ENSG00000171503 [sMOMENT] + 0.00125856 prot_pool pseudometabolite for unmeasured proteins [autoPACMEN] → trans-Hex-2-enoyl-CoA [mitochondrion] + Ubiquinol [mitochondrion]
   Genes: ACADM and ETFDH

25. r0734 trans-Hex-2-enoyl-CoA + H2O --> (S)-Hydroxyhexanoyl-CoA (r0734_GPRSPLIT_1_TG_forward), EC 4.2.1.17
   trans-Hex-2-enoyl-CoA [mitochondrion] + H2O [mitochondrion] + 1.45054e-06 Pseudo-metabolite of protein ENSG00000127884 [sMOMENT] + 4.5528e-05 prot_pool pseudometabolite for unmeasured proteins [autoPACMEN] → (S)-Hydroxyhexanoyl-CoA [mitochondrion]
   Genes: ECHS1

26. r0734 trans-Hex-2-enoyl-CoA + H2O --> (S)-Hydroxyhexanoyl-CoA (r0734_GPRSPLIT_1_TG_reverse), EC 4.2.1.17
   (S)-Hydroxyhexanoyl-CoA [mitochondrion] + 1.45054e-06 Pseudo-metabolite of protein ENSG00000127884 [sMOMENT] + 4.5528e-05 prot_pool pseudometabolite for unmeasured proteins [autoPACMEN] → trans-Hex-2-enoyl-CoA [mitochondrion] + H2O [mitochondrion]
   Genes: ECHS1

27. r0733 (S)-Hydroxyhexanoyl-CoA + NAD+ --> 3-Oxohexanoyl-CoA + NADH + H+ (r0733_GPRSPLIT_1_TG_forward), EC 1.1.1.35
   (S)-Hydroxyhexanoyl-CoA [mitochondrion] + NAD [mitochondrion] + 1.79211e-06 Pseudo-metabolite of protein ENSG00000138796 [sMOMENT] + 6.14588e-05 prot_pool pseudometabolite for unmeasured proteins [autoPACMEN] → 3-Oxohexanoyl-CoA [mitochondrion] + NADH [mitochondrion] + H [mitochondrion]
   Genes: HADH

28. r0733 (S)-Hydroxyhexanoyl-CoA + NAD+ --> 3-Oxohexanoyl-CoA + NADH + H+ (r0733_GPRSPLIT_1_TG_reverse), EC 1.1.1.35
   3-Oxohexanoyl-CoA [mitochondrion] + NADH [mitochondrion] + H [mitochondrion] + 1.79211e-06 Pseudo-metabolite of protein ENSG00000138796 [sMOMENT] + 6.14588e-05 prot_pool pseudometabolite for unmeasured proteins [autoPACMEN] → (S)-Hydroxyhexanoyl-CoA [mitochondrion] + NAD [mitochondrion]
   Genes: HADH

29. r0287 CoA + 3-Oxohexanoyl-CoA --> Acetyl-CoA + Butanoyl-CoA (r0287_GPRSPLIT_1_TG_forward), EC 2.3.1.16
   CoA [mitochondrion] + 3-Oxohexanoyl-CoA [mitochondrion] + 8.96057e-05 Pseudo-metabolite of protein ENSG00000167315 [sMOMENT] + 0.00375663 prot_pool pseudometabolite for unmeasured proteins [autoPACMEN] → Acetyl-CoA [mitochondrion] + Butanoyl-CoA [mitochondrion]
   Genes: ACAA2

30. r0287 CoA + 3-Oxohexanoyl-CoA --> Acetyl-CoA + Butanoyl-CoA (r0287_GPRSPLIT_1_TG_reverse), EC 2.3.1.16
   Acetyl-CoA [mitochondrion] + Butanoyl-CoA [mitochondrion] + 8.96057e-05 Pseudo-metabolite of protein ENSG00000167315 [sMOMENT] + 0.00375663 prot_pool pseudometabolite for unmeasured proteins [autoPACMEN] → CoA [mitochondrion] + 3-Oxohexanoyl-CoA [mitochondrion]
   Genes: ACAA2

31. r1446 Butanoyl-CoA + Q --> QH2 + Crotonoyl-CoA (r1446_GPRSPLIT_1), EC 1.3.8.1, 1.5.5.1
   Butanoyl-CoA [mitochondrion] + Ubiquinone [mitochondrion] + 1.02501e-05 Pseudo-metabolite of protein ENSG00000122971 [sMOMENT] + 1.02501e-05 Pseudo-metabolite of protein ENSG00000171503 [sMOMENT] + 0.00115613 prot_pool pseudometabolite for unmeasured proteins [autoPACMEN] → Crotonoyl-CoA [mitochondrion] + Ubiquinol [mitochondrion]
   Genes: ACADS and ETFDH

32. ECOAH1m (S)-3-Hydroxybutanoyl-CoA --> Crotonoyl-CoA + H2O (ECOAH1m_GPRSPLIT_1_TG_reverse), EC 4.2.1.17
   H2O [mitochondrion] + Crotonoyl-CoA [mitochondrion] + 1.45054e-06 Pseudo-metabolite of protein ENSG00000127884 [sMOMENT] + 4.5528e-05 prot_pool pseudometabolite for unmeasured proteins [autoPACMEN] → (S)-3-Hydroxybutanoyl-CoA [mitochondrion]
   Genes: ECHS1

33. ECOAH1m (S)-3-Hydroxybutanoyl-CoA --> Crotonoyl-CoA + H2O (ECOAH1m_GPRSPLIT_1_TG_forward), EC 4.2.1.17
   (S)-3-Hydroxybutanoyl-CoA [mitochondrion] + 1.45054e-06 Pseudo-metabolite of protein ENSG00000127884 [sMOMENT] + 4.5528e-05 prot_pool pseudometabolite for unmeasured proteins [autoPACMEN] → H2O [mitochondrion] + Crotonoyl-CoA [mitochondrion]
   Genes: ECHS1

34. HACD1m Acetoacetyl-CoA + NADH + H+ --> (S)-3-Hydroxybutanoyl-CoA + NAD+ (HACD1m_GPRSPLIT_1_TG_reverse), EC 1.1.1.35
   NAD [mitochondrion] + (S)-3-Hydroxybutanoyl-CoA [mitochondrion] + 1.79211e-06 Pseudo-metabolite of protein ENSG00000138796 [sMOMENT] + 6.14588e-05 prot_pool pseudometabolite for unmeasured proteins [autoPACMEN] → H [mitochondrion] + NADH [mitochondrion] + Acetoacetyl-CoA [mitochondrion]
   Genes: HADH

35. HACD1m Acetoacetyl-CoA + NADH + H+ --> (S)-3-Hydroxybutanoyl-CoA + NAD+ (HACD1m_GPRSPLIT_1_TG_forward), EC 1.1.1.35
   H [mitochondrion] + NADH [mitochondrion] + Acetoacetyl-CoA [mitochondrion] + 1.79211e-06 Pseudo-metabolite of protein ENSG00000138796 [sMOMENT] + 6.14588e-05 prot_pool pseudometabolite for unmeasured proteins [autoPACMEN] → NAD [mitochondrion] + (S)-3-Hydroxybutanoyl-CoA [mitochondrion]
   Genes: HADH

36. r1448 Octanoyl-CoA + Q --> trans-Oct-2-enoyl-CoA + QH2 (r1448_GPRSPLIT_1), EC 1.3.8.7, 1.5.5.1
   Octanoyl-CoA [mitochondrion] + Ubiquinone [mitochondrion] + 1.09361e-05 Pseudo-metabolite of protein ENSG00000117054 [sMOMENT] + 1.09361e-05 Pseudo-metabolite of protein ENSG00000171503 [sMOMENT] + 0.00125856 prot_pool pseudometabolite for unmeasured proteins [autoPACMEN] → trans-Oct-2-enoyl-CoA [mitochondrion] + Ubiquinol [mitochondrion]
   Genes: ACADM and ETFDH

37. r1451 Decanoyl-CoA + Q -->trans-Dec-2-enoyl-CoA + QH2 (r1451_GPRSPLIT_1), EC 1.3.8.7, 1.5.5.1
   Decanoyl-CoA [mitochondrion] + Ubiquinone [mitochondrion] + 1.09361e-05 Pseudo-metabolite of protein ENSG00000117054 [sMOMENT] + 1.09361e-05 Pseudo-metabolite of protein ENSG00000171503 [sMOMENT] + 0.00125856 prot_pool pseudometabolite for unmeasured proteins [autoPACMEN] → Ubiquinol [mitochondrion] + trans-Dec-2-enoyl-CoA [mitochondrion]
   Genes: ACADM and ETFDH

38. r1447 Lauroyl-CoA + Q --> 2-trans-Dodecenoyl-CoA + QH2 (r1447_GPRSPLIT_1), EC 1.3.8.7, 1.5.5.1
   Lauroyl-CoA [mitochondrion] + Ubiquinone [mitochondrion] + 1.09361e-05 Pseudo-metabolite of protein ENSG00000117054 [sMOMENT] + 1.09361e-05 Pseudo-metabolite of protein ENSG00000171503 [sMOMENT] + 0.00125856 prot_pool pseudometabolite for unmeasured proteins [autoPACMEN] → Ubiquinol [mitochondrion] + 2-trans-Dodecenoyl-CoA [mitochondrion]
   Genes: ACADM and ETFDH

39. ACADLC14 MitoCore Tetradecanoyl-CoA + Q --> trans-Tetradec-2-enoyl-CoA + QH2 (ACADLC14_MitoCore_GPRSPLIT_1), EC 1.3.8.8, 1.5.5.1
   H2O [mitochondrion] + Ubiquinone [mitochondrion] + Tetradecanoyl-CoA [mitochondrion] + 5.14403e-05 Pseudo-metabolite of protein ENSG00000171503 [sMOMENT] + 0.00597485 prot_pool pseudometabolite for unmeasured proteins [autoPACMEN] → Ubiquinol [mitochondrion] + trans-Tetradec-2-enoyl-CoA [mitochondrion]
   Genes: ACADL and ETFDH

Genes: ACADL, ETFDH, ACADM, ACADS, HADHA, HADHB, ECHS1, HADH, ACAA2